Cardiolipin Biosynthesis CL(a-15:0/17:0/17:0/i-19:0) (SMP0664938)

Organism: Rattus norvegicus
Category: Metabolite Pathway / Metabolic
Propagated by homology from SMP0224426

Summary:
Cardiolipin (CL) is an important component of the inner mitochondrial membrane where it constitutes about 20% of the total lipid composition. It is essential for the optimal function of numerous enzymes that are involved in mitochondrial energy metabolism (Wikipedia). Cardiolipin biosynthesis occurs mainly in the mitochondria, but there also exists an alternative synthesis route for CDP-diacylglycerol that takes place in the endoplasmic reticulum. This second route may supplement this pathway. All membrane-localized enzymes are coloured dark green in the image. First, dihydroxyacetone phosphate (or glycerone phosphate) from glycolysis is used by the cytosolic enzyme glycerol-3-phosphate dehydrogenase [NAD(+)] to synthesize sn-glycerol 3-phosphate. Second, the mitochondrial outer membrane enzyme glycerol-3-phosphate acyltransferase esterifies an acyl-group to the sn-1 position of sn-glycerol 3-phosphate to form 1-acyl-sn-glycerol 3-phosphate (lysophosphatidic acid or LPA). Third, the enzyme 1-acyl-sn-glycerol-3-phosphate acyltransferase converts LPA into phosphatidic acid (PA or 1,2-diacyl-sn-glycerol 3-phosphate) by esterifying an acyl-group to the sn-2 position of the glycerol backbone. PA is then transferred to the inner mitochondrial membrane to continue cardiolipin synthesis. Fourth, magnesium-dependent phosphatidate cytidylyltransferase catalyzes the conversion of PA into CDP-diacylglycerol. Fifth, CDP-diacylglycerol--glycerol-3-phosphate 3-phosphatidyltransferase synthesizes phosphatidylglycerophosphate (PGP). Sixth, phosphatidylglycerophosphatase and protein-tyrosine phosphatase dephosphorylates PGP to form phosphatidylglycerol (PG). Last, cardiolipin synthase catalyzes the synthesis of cardiolipin by transferring a phosphatidyl group from a second CDP-diacylglycerol to PG. It requires a divalent metal cation cofactor.

References:
PMID 15057822, PMID 22673903, PMID 15489334, PMID 15632090